Inositol phosphate metabolism in Bacillus licheniformis DSM 13 = ATCC 14580
Subsystem of KBase model GCF_000011645.1, a genome-scale metabolic model of Bacillus licheniformis DSM 13 = ATCC 14580. It holds 6 reactions and 5 genes.
The model file names no subsystems; reactions are grouped by the subsystem or pathway that their identifiers have in BiGG, VMH, KEGG or MetaCyc, so a group may be only a fragment of its pathway.

- H2O + Inositol 1-phosphate → Phosphate + L-Inositol in the cytosol. 1D-myo-Inositol 1-phosphate phosphohydrolase (EC 3.1.3.25), encoded by TRNA_RS29855. KEGG R01185.
- DKHP ⇌ Glycerone-phosphate + 3-Oxopropanoate in the cytosol. 2-Deoxy-5-keto-D-gluconic acid 6-phosphate Dihydroxyacetone phosphate-lyase (EC 4.1.2.29), encoded by TRNA_RS42365. KEGG R05378.
- H2O + Inositol 4-phosphate → Phosphate + L-Inositol in the cytosol. 1D-myo-Inositol 4-phosphate phosphohydrolase (EC 3.1.3.25), encoded by TRNA_RS29855. KEGG R01186.
- 2-Inosose → H2O + DKDI in the cytosol. 2,4,6/3,5-Pentahydroxycyclohexanone hydro-lyase (EC 4.2.1.44), encoded by TRNA_RS42390. KEGG R02782.
- H2O + DKDI → H+ + 5-Deoxy glucuronic acid in the cytosol. 3D-(3,5/4)-Trihydroxycyclohexane-1,2-dione acylhydrolase (decyclizing) (EC 3.7.1.-, 3.7.1.22), encoded by TRNA_RS42395. KEGG R08603.
- 5-Deoxy glucuronic acid ⇌ DKH in the cytosol. 5-Deoxy-glucuranate isomerase (EC 5.3.1.-), encoded by TRNA_RS42405. KEGG R08503.